A KEGG organism pathway
Organism: Helicobacter pylori India7 (Prokaryotes > Bacteria > Campylobacterota > Helicobacter)
The steps and any description are KEGG's general ones. This genome's genes are matched to them by orthology.

[Reaction sequence 1]
Step 1: L-Glutamate => L-Glutamyl-tRNA(Glu). tRNA(Glu) + L-Glutamate + ATP <=> L-Glutamyl-tRNA(Glu) + Diphosphate + AMP (R05578, EC 6.1.1.17). Catalysed by glutamyl-tRNA synthetase: gltX (HPIN_02135).
Step 2: L-Glutamyl-tRNA(Glu) => (S)-4-Amino-5-oxopentanoate. L-Glutamyl-tRNA(Glu) + NADPH + H+ <=> (S)-4-Amino-5-oxopentanoate + tRNA(Glu) + NADP+ (R04109, EC 1.2.1.70). Catalysed by glutamyl-tRNA reductase: hemA (HPIN_01070).
Step 3: (S)-4-Amino-5-oxopentanoate => 5-Aminolevulinate. 5-Aminolevulinate <=> (S)-4-Amino-5-oxopentanoate (R02272, EC 5.4.3.8). Catalysed by glutamate-1-semialdehyde 2,1-aminomutase: HPIN_01400.
Step 4: 5-Aminolevulinate => Porphobilinogen. 2 5-Aminolevulinate <=> Porphobilinogen + 2 H2O (R00036, EC 4.2.1.24). Catalysed by porphobilinogen synthase: HPIN_00790.
Step 5: Porphobilinogen => Hydroxymethylbilane. 4 Porphobilinogen + H2O <=> Hydroxymethylbilane + 4 Ammonia (R00084, EC 2.5.1.61). Catalysed by hydroxymethylbilane synthase: hemC (HPIN_01060).
Step 6: Hydroxymethylbilane => Uroporphyrinogen III. Hydroxymethylbilane <=> Uroporphyrinogen III + H2O (R03165, EC 4.2.1.75). Catalysed by uroporphyrinogen-III synthase: hemD (HPIN_06455).
Step 7: Uroporphyrinogen III => Coproporphyrinogen III. Uroporphyrinogen III <=> Coproporphyrinogen III + 4 CO2 (R03197, EC 4.1.1.37). Catalysed by uroporphyrinogen decarboxylase: hemE (HPIN_03645).
Step 8: Coproporphyrinogen III => Protoporphyrinogen IX. Coproporphyrinogen III + 2 S-Adenosyl-L-methionine <=> Protoporphyrinogen IX + 2 CO2 + 2 L-Methionine + 2 5'-Deoxyadenosine (R06895, EC 1.3.98.3). Catalysed by oxygen-independent coproporphyrinogen III oxidase: HPIN_03315.
Step 9: Protoporphyrinogen IX => Protoporphyrin. Protoporphyrinogen IX + 3 Acceptor <=> Protoporphyrin + 3 Reduced acceptor (R12605, EC 1.3.99.-). Catalysed by protoporphyrinogen IX oxidase: HPIN_07690.
Step 10: Protoporphyrin => Heme. Protoporphyrin + Fe2+ <=> Heme + 2 H+ (R00310, EC 4.98.1.1). Catalysed by protoporphyrin/coproporphyrin ferrochelatase: hemH (HPIN_05315).

[Further reactions]
  Coproporphyrin III => Fe-coproporphyrin III. Fe-coproporphyrin III + 2 H+ <=> Coproporphyrin III + Fe2+ (R11329, EC 4.99.1.9). Catalysed by protoporphyrin/coproporphyrin ferrochelatase: hemH.
  Uroporphyrinogen I => Coproporphyrinogen I. Uroporphyrinogen I <=> Coproporphyrinogen I + 4 CO2 (R04972, EC 4.1.1.37). Catalysed by uroporphyrinogen decarboxylase: hemE.
  Heme => Biliverdin-IX-delta + Fe2+. Heme + 3 Reduced acceptor + 3 Oxygen <=> Biliverdin-IX-delta + CO + Fe2+ + 3 Acceptor + 3 H2O (R11816, EC 1.14.99.58). Catalysed by heme oxygenase (biliverdin-IX-beta and delta-forming): HPIN_01445.
  Heme => Biliverdin-IX-beta + Fe2+. Heme + 3 Reduced acceptor + 3 Oxygen <=> Biliverdin-IX-beta + CO + Fe2+ + 3 Acceptor + 3 H2O (R11817, EC 1.14.99.58). Catalysed by heme oxygenase (biliverdin-IX-beta and delta-forming): HPIN_01445.

The pathway described above: Porphyrin metabolism - Helicobacter pylori India7
KEGG pathway hpn00860
Class: Metabolism > Metabolism of cofactors and vitamins

[Modules complete in this genome]
  Heme biosynthesis, plants and bacteria, glutamate => heme (M00121)
